One subsystem of SGB_006 (petemeng/metagenomics-best-practices), a genome-scale metabolic model of an organism or community that the file does not name: 13 reactions and 7 genes.

reaction | equation | compartment | EC | gene rule | PMID
thymidine:phosphate deoxy-alpha-D-ribosyltransferase | Phosphate + Thymidine <=> Thymine + deoxyribose-1-phosphate | cytosol | 2.4.2.2, 2.4.2.4 | SGB_006__k141_18186_2 or SGB_006__k141_27611_6 | -
Deoxyguanosine:orthophosphate ribosyltransferase | Phosphate + Deoxyguanosine <=> Guanine + deoxyribose-1-phosphate | cytosol | 2.4.2.2, 2.4.2.4 | SGB_006__k141_15312_1 or SGB_006__k141_18186_2 or SGB_006__k141_27611_4 or SGB_006__k141_27611_6 or SGB_006__k141_57119_2 | -
deoxyuridine:orthophosphate 2-deoxy-D-ribosyltransferase | Phosphate + Deoxyuridine <=> Uracil + deoxyribose-1-phosphate | cytosol | 2.4.2.2, 2.4.2.4 | SGB_006__k141_15312_1 or SGB_006__k141_18186_2 or SGB_006__k141_27611_4 or SGB_006__k141_27611_6 or SGB_006__k141_57119_2 | -
Uridine:phosphate alpha-D-ribosyltransferase | Phosphate + Uridine <=> Uracil + Ribose 1-phosphate | cytosol | 2.4.2.2, 2.4.2.4 | SGB_006__k141_18186_2 or SGB_006__k141_19027_3 or SGB_006__k141_27611_6 | -
Cytidine:orthophosphate alpha-D-ribosyltransferase | Phosphate + Cytidine <=> Cytosine + Ribose 1-phosphate | cytosol | 2.4.2.2, 2.4.2.4 | SGB_006__k141_18186_2 or SGB_006__k141_19027_3 or SGB_006__k141_27611_6 | -
5-fluorouridine:phosphate alpha-D-ribosyltransferase | Ribose 1-phosphate + 5-FU <=> Phosphate + 5-Fluorouridine | cytosol | 2.4.2.3, 2.4.2.2 | SGB_006__k141_18186_2 or SGB_006__k141_19027_3 or SGB_006__k141_27611_6 | -
Deoxyinosine:orthophosphate ribosyltransferase | Phosphate + Deoxyinosine <=> HYXN + deoxyribose-1-phosphate | cytosol | 2.4.2.2, 2.4.2.4 | SGB_006__k141_15312_1 or SGB_006__k141_18186_2 or SGB_006__k141_27611_4 or SGB_006__k141_27611_6 or SGB_006__k141_57119_2 | -
5-fluorodeoxyuridine:phosphate deoxy-alpha-D-ribosyltransferase | deoxyribose-1-phosphate + 5-FU <=> Phosphate + Floxuridine | cytosol | 2.4.2.2, 2.4.2.4 | SGB_006__k141_18186_2 or SGB_006__k141_27611_6 | -
Cytidine aminohydrolase | H2O + H+ + Cytidine => NH3 + Uridine | cytosol | 3.5.4.5 | SGB_006__k141_24002_2 | -
Pyrimidine-nucleoside:orthophosphate alpha-D-ribosyltransferase | Phosphate + N-D-Ribosylpyrimidine => H+ + Ribose 1-phosphate + Pyrimidine | cytosol | 2.4.2.2, 2.4.2.4 | SGB_006__k141_18186_2 or SGB_006__k141_19027_3 or SGB_006__k141_27611_6 | -
Deoxycytidine aminohydrolase | H2O + H+ + Deoxycytidine => NH3 + Deoxyuridine | cytosol | 3.5.4.5 | SGB_006__k141_24002_2 | -
5'-deoxy-5-fluorocytidine aminohydrolase | H2O + H+ + 5'-Deoxy-5-fluorocytidine => NH3 + Doxifluridine | cytosol | 3.5.4.5 | SGB_006__k141_24002_2 | -
5'-deoxy-5-fluorouridine:phosphate deoxy-alpha-D-ribosyltransferase | Phosphate + Doxifluridine <=> 5-FU + 5-Deoxyribose-1-phosphate | cytosol | 2.4.2.2, 2.4.2.4 | SGB_006__k141_18186_2 or SGB_006__k141_27611_6 | -

Subsystem: pyrimidine deoxyribonucleosides degradation